Lactobacillus reuteri I5007 (Tjmoutinho/Lactobacillus), a genome-scale metabolic model of Limosilactobacillus reuteri I5007: subsystems with one or two reactions
The model file names no subsystems; reactions are grouped by the subsystem or pathway that their identifiers have in BiGG, VMH, KEGG or MetaCyc, so a group may be only a fragment of its pathway.

Benzoate degradation
- NADP + (S)-3-Hydroxybutyryl-CoA <=> NADPH + H+ + Acetoacetyl-CoA in the cytosol. (S)-3-Hydroxybutanoyl-CoA:NADP+ oxidoreductase (EC 1.1.1.157), encoded by 1340495_._3_._peg_._1859 or 1340495_._3_._peg_._1859.
- H+ + 4-Carboxymuconolactone => CO2 + 3-oxoadipate-enol-lactone in the cytosol. 4-Carboxymuconolactone carboxy-lyase (EC 4.1.1.44), encoded by 1340495_._3_._peg_._114.

Limonene and pinene degradation
- H2O + NAD + trans-2-Methyl-5-isopropylhexa-2,5-dienal <=> NADH + 2 H+ + trans-2-Methyl-5-isopropylhexa-2,5-dienoic acid in the cytosol. trans-2-Methyl-5-isopropylhexa-2,5-dienal dehydrogenase (EC 1.2.1.-), encoded by 1340495_._3_._peg_._1290.
- H2O + NAD + cis-2-Methyl-5-isopropylhexa-2,5-dienal <=> NADH + 2 H+ + cis-2-Methyl-5-isopropylhexa-2,5-dienoic acid in the cytosol. cis-2-Methyl-5-isopropylhexa-2,5-dienal dehydrogenase (EC 1.2.1.-), encoded by 1340495_._3_._peg_._1290.

S-adenosyl-L-methionine cycle I
- S-Ribosylhomocysteine => Homocysteine + 4-5-dihydroxy-2-3-pentanedione in the cytosol. S-ribosylhomocysteine lyase (EC 4.4.1.21), encoded by 1340495_._3_._peg_._377.

Methane metabolism
- ATP + D-fructose-6-phosphate <=> ADP + H+ + D-fructose-1,6-bisphosphate in the cytosol. ATP:D-fructose-6-phosphate 1-phosphotransferase (EC 2.7.1.11), encoded by 1340495_._3_._peg_._475 or 1340495_._3_._peg_._676.
- D-fructose-1,6-bisphosphate <=> Glycerone-phosphate + Glyceraldehyde3-phosphate in the cytosol. D-fructose-1,6-bisphosphate D-glyceraldehyde-3-phosphate-lyase (glycerone-phosphate-forming) (EC 4.1.2.13), encoded by 1340495_._3_._peg_._1722.

Citrate cycle (TCA cycle)
- ATP + CoA + Citrate <=> ADP + Phosphate + Acetyl-CoA + Oxaloacetate in the cytosol. acetyl-CoA:oxaloacetate C-acetyltransferase [(pro-S)-carboxymethyl-forming, ADP-phosphorylating] (EC 2.3.3.8), encoded by 1340495_._3_._peg_._973.
- L-Malate <=> H2O + Fumarate in the cytosol. (S)-malate hydro-lyase (fumarate-forming) (EC 4.2.1.2), encoded by 1340495_._3_._peg_._434.

(aminomethyl)phosphonate degradation
- H2O + PPi => 2 Phosphate + H+ in the cytosol. diphosphate phosphohydrolase (EC 3.6.1.1), encoded by 1340495_._3_._peg_._1125.

Vitamin B6 metabolism
- H2O + NAD + D-Erythrose4-phosphate => NADH + 2 H+ + 4-Phosphoerythronate in the cytosol. D-erythrose 4-phosphate:NAD+ oxidoreductase (EC 1.2.1.72), encoded by 1340495_._3_._peg_._1549.
- L-Glutamine + Glyceraldehyde3-phosphate + D-Ribulose5-phosphate => 3 H2O + Phosphate + Pyridoxal phosphate + L-Glutamate + H+ in the cytosol. Pyridoxal 5-phosphate synthase, no gene assigned.

Phosphonate and phosphinate metabolism
- CTP + Ciliatine <=> PPi + H+ + CMPciliatine in the cytosol. CTP:ethanolamine-phosphate cytidylyltransferase (EC 2.7.7.14), encoded by 1340495_._3_._peg_._733.

Ascorbate and aldarate metabolism
- D-Mucic acid => H2O + 5-Dehydro-4-deoxy-D-glucarate in the cytosol. galactarate hydro-lyase (5-dehydro-4-deoxy-D-glucarate-forming) (EC 4.2.1.42), encoded by 1340495_._3_._peg_._625 or 1340495_._3_._peg_._889.
- Phosphate + H+ + GDP-L-galactose <=> GDP + L-Galactose 1-phosphate in the cytosol. rxn07493 (EC 2.7.7.-, 2.7.7.69), encoded by 1340495_._3_._peg_._1143.

Taurine and hypotaurine metabolism
- ATP + Acetate <=> ADP + Acetylphosphate in the cytosol. ATP:acetate phosphotransferase (EC 2.7.2.1, 2.7.2.15), encoded by 1340495_._3_._peg_._1358.
- Phosphate + Acetyl-CoA <=> CoA + Acetylphosphate in the cytosol. acetyl-CoA:phosphate acetyltransferase (EC 2.3.1.8), encoded by 1340495_._3_._peg_._1536.

Inositol phosphate metabolism
- H2O + Inositol 1-phosphate => Phosphate + L-Inositol in the cytosol. 1D-myo-Inositol 1-phosphate phosphohydrolase (EC 3.1.3.25), encoded by 1340495_._3_._peg_._1272.
- H2O + Inositol 4-phosphate => Phosphate + L-Inositol in the cytosol. 1D-myo-Inositol 4-phosphate phosphohydrolase (EC 3.1.3.25), encoded by 1340495_._3_._peg_._1272.

pyruvate fermentation to opines
- H2O + NAD + beta-Alanopine <=> NADH + Pyruvate + H+ + beta-Alanine in the cytosol. N-(D-1-carboxyethyl)-beta-alanine:NAD+ oxidoreductase (beta-alanine-forming) (EC 1.5.1.26), encoded by 1340495_._3_._peg_._1140.

L-proline biosynthesis II (from arginine)
- H2O + 2 H+ + Citrulline <=> CO2 + NH3 + Ornithine in the cytosol. L-Citrulline N5-carbamoyldihydrolase (EC 3.5.1.20), encoded by 1340495_._3_._peg_._1180.

Steroid biosynthesis
- S-Adenosyl-L-methionine + Cycloartenol <=> S-Adenosyl-homocysteine + H+ + 24-Methylenecycloartanol in the cytosol. rxn07312 (EC 2.1.1.41), encoded by 1340495_._3_._peg_._1141.
- S-Adenosyl-L-methionine + Zymosterol <=> S-Adenosyl-homocysteine + H+ + Fecosterol in the cytosol. S-Adenosyl-L-methionine:zymosterol C-methyltransferase (EC 2.1.1.41), encoded by 1340495_._3_._peg_._1141.

fructan biosynthesis
- 2 Sucrose <=> D-Glucose + 1F-beta-D-Fructosylsucrose in the cytosol. sucrose:sucrose 1'-beta-D-fructosyltransferase (EC 2.4.1.99), encoded by 1340495_._3_._peg_._1657 or 1340495_._3_._peg_._559.

glycerol degradation I
- Glycerol [cytosol] <=> Glycerol [extracellular]. glycerol transport in/out via diffusion reversible, encoded by 1340495_._3_._peg_._299.

citrate lyase activation
- ATP + Dephospho-CoA <=> Adenine + 2'-(5''-triphosphoribosyl)-3'-dephospho-CoA in the cytosol. ATP:3'-dephospho-CoA 5-triphosphoribosyltransferase (EC 2.4.2.52, 2.7.8.25), encoded by 1340495_._3_._peg_._1464.

Clavulanic acid biosynthesis
- L-Arginine + Glyceraldehyde3-phosphate <=> Phosphate + H+ + L-N2-(2-Carboxyethyl)arginine in the cytosol. rxn03762 (EC 2.5.1.66), encoded by 1340495_._3_._peg_._1451 or 1340495_._3_._peg_._1729.

Carbon fixation in photosynthetic organisms
- Sedoheptulose 1,7-bisphosphate <=> Glycerone-phosphate + D-Erythrose4-phosphate in the cytosol. Sedoheptulose 1,7-bisphosphate D-glyceraldehyde-3-phosphate-lyase (EC 4.1.2.-, 4.1.2.13), encoded by 1340495_._3_._peg_._1722.
- Phosphate + D-fructose-6-phosphate => H2O + Acetylphosphate + D-Erythrose4-phosphate in the cytosol. D-fructose-6-phosphate D-erythrose-4-phosphate-lyase (adding phosphate; acetyl-phosphate-forming) (EC 4.1.2.22), encoded by 1340495_._3_._peg_._306.

Aminobenzoate degradation
- H2O + Benzamide => NH3 + Benzoate in the cytosol. Acylamide aminohydrolase (EC 3.5.1.4), encoded by 1340495_._3_._peg_._1594.

acetyl-CoA fermentation to butanoate II
- NADP + 3-Hydroxybutanoyl-CoA <=> NADPH + 2 H+ + Acetoacetyl-CoA in the cytosol. (S)-3-Hydroxybutanoyl-CoA:NADP+ oxidoreductase (EC 1.1.1.157, 1.1.1.36), encoded by 1340495_._3_._peg_._1859.

Synthesis and degradation of ketone bodies
- H2O + Acetyl-CoA + Acetoacetyl-CoA => CoA + H+ + HMG-CoA in the cytosol. acetyl-CoA:acetoacetyl-CoA C-acetyltransferase (thioester-hydrolysing, carboxymethyl-forming) (EC 2.3.3.10, 4.1.3.5), encoded by 1340495_._3_._peg_._1233.

1,3-propanediol biosynthesis (engineered)
- D-Glucose [extracellular] + H+ [extracellular] <=> D-Glucose [cytosol] + H+ [cytosol]. D-glucose transport in via proton symport, encoded by 1340495_._3_._peg_._1528.

Ether lipid metabolism
- CMP + 2 H+ + Plasmenylethanolamine <=> CDPethanolamine + 1-Alkenyl-2-acylglycerol in the cytosol. rxn07261 (EC 2.7.8.1), encoded by 1340495_._3_._peg_._1324.
- CDPethanolamine + 1-Alkyl-2-acylglycerol <=> CMP + 2 H+ + 1-Alkyl-2-acylglycerophosphoethanolamine in the cytosol. CDPethanolamine:1-alkyl-2-acylglycerol ethanolaminephosphotransferase (EC 2.7.8.1), encoded by 1340495_._3_._peg_._1324.

Lipoic acid metabolism
- ATP + Lipoate <=> PPi + Lipoyl-AMP in the cytosol. ATP:lipoate adenylyltransferase (EC 2.7.7.63), encoded by 1340495_._3_._peg_._313.

succinoglycan biosynthesis
- UDP-galactose + Undecaprenylphosphate <=> UMP + alpha-D-Galactosyl-diphosphoundecaprenol in the cytosol. UDP galactose:undecaprenyl-phosphate galactose phosphotransferase (EC 2.7.8.6), encoded by 1340495_._3_._peg_._604.

superpathway of chorismate metabolism
- H2O + GTP => Formate + H+ + 7,8-Dihydroneopterin 3'-triphosphate in the cytosol. GTP 7,8-8,9-dihydrolase (EC 3.5.4.16), encoded by 1340495_._3_._peg_._686.
- 1-4-Dihydroxy-2-naphthoate + Farnesylfarnesylgeraniol => CO2 + PPi + 2-Demethylmenaquinol 8 in the cytosol. 1,4-dihydroxy-2-naphthoate octaprenyltransferase (EC 2.5.1.74), no gene assigned.

Polycyclic aromatic hydrocarbon degradation
- H2O + NAD + 1-Hydroxy-2-naphthaldehyde <=> NADH + 2 H+ + 1-Hydroxy-2-naphthoate in the cytosol. rxn03921 (EC 1.2.1.-), encoded by 1340495_._3_._peg_._1290.
- H2O + NAD + o-Formylbenzoic acid <=> NADH + 2 H+ + Phthalate in the cytosol. 2-formylbenzoate:NAD+ oxidoreductase (EC 1.2.1.78), encoded by 1340495_._3_._peg_._1290.

Lysine degradation
- 2-Oxo-6-aminocaproate => H2O + H+ + delta1-Piperideine-2-carboxylate in the cytosol. 6-Amino-2-oxohexanoate cyclation, no gene assigned.
- H2O + NADP + Lysopine <=> NADPH + Pyruvate + L-Lysine + H+ in the cytosol. N2-(D-1-carboxylethyl)-L-lysine:NADP+ oxidoreductase (L-lysine-forming) (EC 1.5.1.16), encoded by 1340495_._3_._peg_._1597 or 1340495_._3_._peg_._37.

Chloroalkane and chloroalkene degradation
- NAD + trans-3-Chloro-2-propene-1-ol <=> NADH + H+ + 3-Chloroallyl aldehyde in the cytosol. trans-3-Chloro-2-propene-1-ol:NAD+ oxidoreductase (EC 1.1.1.1), encoded by 1340495_._3_._peg_._1619 or 1340495_._3_._peg_._2020 or 1340495_._3_._peg_._429 or 1340495_._3_._peg_._478.
- NAD + cis-3-Chloro-2-propene-1-ol <=> NADH + H+ + cis-3-Chloroallyl aldehyde in the cytosol. cis-3-Chloro-2-propene-1-ol:NAD+ oxidoreductase (EC 1.1.1.1), encoded by 1340495_._3_._peg_._1619 or 1340495_._3_._peg_._2020 or 1340495_._3_._peg_._429 or 1340495_._3_._peg_._478.

Flavone and flavonol biosynthesis
- S-Adenosyl-L-methionine + Apigenin <=> S-Adenosyl-homocysteine + H+ + Acacetin in the cytosol. S-Adenosyl-L-methionine:5,7,4'-trihydroxyflavone 4'-O-methyltransferase (EC 2.1.1.75), encoded by 1340495_._3_._peg_._1831.

rubber biosynthesis
- Isopentenyldiphosphate + Farnesyldiphosphate => PPi + H+ + trans,trans,cis-Geranylgeranyl diphosphate in the cytosol. Farnesyl diphosphate:Isopentenyl diphosphate farnesyl cistransferase (EC 2.5.1.-), encoded by 1340495_._3_._peg_._1221.

beta-Alanine metabolism
- beta-Alanyl-CoA <=> NH3 + Acrylyl-CoA in the cytosol. beta-alanyl-CoA ammonia-lyase (acryloyl-CoA-forming) (EC 4.3.1.6), encoded by 1340495_._3_._peg_._1177.

Nitrogen metabolism
- H2O + NADP + Nitrite <=> NADPH + H+ + Nitrate in the cytosol. nitrite:NADP+ oxidoreductase (EC 1.7.1.2, 1.7.1.3), encoded by 1340495_._3_._peg_._78.

Glyoxylate and dicarboxylate metabolism
- NAD + Glycine + Tetrahydrofolate <=> NADH + CO2 + NH3 + 5-10-Methylenetetrahydrofolate in the cytosol. glycine synthase (EC 1.4.4.2, 1.8.1.4, 2.1.2.10), encoded by 1340495_._3_._peg_._1817.
- H+ + Hydroxypyruvate <=> CO2 + Glycolaldehyde in the cytosol. hydroxypyruvate carboxy-lyase (glycolaldehyde-forming) (EC 4.1.1.40), encoded by 1340495_._3_._peg_._114.

sophoraflavanone G biosynthesis
- DMAPP + Leachianone G <=> PPi + H+ + Sophoraflavanone G in the cytosol. dimethylallyl-diphosphate:leachianone-G 2''-dimethylallyltransferase (EC 2.5.1.71), encoded by 1340495_._3_._peg_._766.

heterolactic fermentation
- NAD + 6-Phospho-D-gluconate <=> NADH + CO2 + D-Ribulose5-phosphate in the cytosol. rxn11040 (EC 1.1.1.343, 1.1.1.44), encoded by 1340495_._3_._peg_._282.

ATP biosynthesis
- ADP [cytosol] + Phosphate [cytosol] + 4 H+ [extracellular] <=> H2O [cytosol] + ATP [cytosol] + 3 H+ [cytosol]. F(1)-ATPase (EC 3.6.3.14, 7.1.2.2), encoded by 1340495_._3_._peg_._1453 and 1340495_._3_._peg_._1454 and 1340495_._3_._peg_._1455 and 1340495_._3_._peg_._1456.

D-Alanine metabolism
- L-Alanine <=> D-Alanine in the cytosol. alanine racemase (EC 5.1.1.1), encoded by 1340495_._3_._peg_._1705 or 1340495_._3_._peg_._1659.
- ATP + 2 D-Alanine => ADP + Phosphate + H+ + Ala-Ala in the cytosol. D-AlanineD-Alanine ligase (ADP-forming) (EC 6.3.2.4), no gene assigned.

Lipopolysaccharide biosynthesis
- CTP + KDO => PPi + H+ + CMP-KDO in the cytosol. CTP:3-deoxy-D-manno-octulosonate cytidylyltransferase (EC 2.7.7.38), encoded by 1340495_._3_._peg_._1220.

superpathway of methylglyoxal degradation
- D-Lactate + Ubiquinone-8 => Pyruvate + Ubiquinol-8 in the cytosol. D-lactate dehydrogenase (EC 1.1.-.-, 1.1.2.4, 1.1.5.-), encoded by 1340495_._3_._peg_._1226 or 1340495_._3_._peg_._300 or 1340495_._3_._peg_._356 or 1340495_._3_._peg_._50.

aerobic respiration I (cytochrome c)
- NADH + H+ + Ubiquinone-8 => NAD + Ubiquinol-8 in the cytosol. dihydronicotinamide adenine dinucleotide-coenzyme Q reductase (EC 1.6.5.2, 1.6.5.3, 1.6.5.9), encoded by 1340495_._3_._peg_._1410.

dibenzothiophene desulfurization
- H2O + 2'-Hydroxybiphenyl-2-sulfinate <=> Sulfite + 2-Biphenylol in the cytosol. 2'-hydroxybiphenyl-2-sulfinate sulfohydrolase (EC 3.13.1.3), encoded by 1340495_._3_._peg_._90.

Toluene degradation
- NAD + (Hydroxymethylphenyl)succinyl-CoA <=> NADH + H+ + Benzoylsuccinyl-CoA in the cytosol. (3S)-3-Hydroxyacyl-CoA:NAD+ oxidoreductase (EC 1.1.1.35), encoded by 1340495_._3_._peg_._1859.

Carotenoid biosynthesis
- Violaxanthin <=> Neoxanthin in the cytosol. violaxanthin-neoxanthin isomerase (epoxide-opening) (EC 5.3.99.9), encoded by 1340495_._3_._peg_._1651 or 1340495_._3_._peg_._1814.
- 9'-cis-Neoxanthin <=> 9-cis-Violaxanthin in the cytosol. violaxanthin-neoxanthin isomerase (epoxide-opening) (EC 5.3.99.9), encoded by 1340495_._3_._peg_._1651 or 1340495_._3_._peg_._1814.

Cyanoamino acid metabolism
- (Z)-Phenylacetaldehyde oxime <=> H2O + Benzyl cyanide in the cytosol. (Z)-phenylacetaldehyde-oxime hydro-lyase (EC 4.99.1.7), encoded by 1340495_._3_._peg_._1705.

Metabolism of xenobiotics by cytochrome P450
- NADH + H+ + Chloral hydrate <=> H2O + NAD + Trichloroethanol in the cytosol. Trichloroethanol:NAD+ oxidoreductase (EC 1.1.1.1), encoded by 1340495_._3_._peg_._1619 or 1340495_._3_._peg_._2020 or 1340495_._3_._peg_._429 or 1340495_._3_._peg_._478.

Glycosphingolipid biosynthesis - ganglio series
- CMP-N-acetylneuraminate + GM3 <=> CMP + H+ + GD3 in the cytosol. CMP-N-acetylneuraminate:alpha-N-acetylneuraminyl-2,3-beta-D-galactoside alpha-2,8-N-acetylneuraminyltransferase (EC 2.4.99.8), encoded by 1340495_._3_._peg_._790.

L-methionine salvage from L-homocysteine
- Homocysteine + S-Methyl-L-methionine <=> 2 L-Methionine + H+ in the cytosol. S-methylmethionine homocysteine transmethylase (EC 2.1.1.10), encoded by 1340495_._3_._peg_._916.

Zeatin biosynthesis
- ATP + DMAPP <=> PPi + H+ + Isopentenyl-ATP in the cytosol. 2-Isopentenyl-diphosphate:ATP delta2-isopentenyltransferase (EC 2.5.1.-, 2.5.1.112), encoded by 1340495_._3_._peg_._689.
- ADP + DMAPP <=> PPi + H+ + Isopentenyl-ADP in the cytosol. 2-Isopentenyl-diphosphate:ADP delta2-isopentenyltransferase (EC 2.5.1.-, 2.5.1.112), encoded by 1340495_._3_._peg_._689.

L-lysine biosynthesis V
- NADPH + H+ + N2-Acetyl-L-aminoadipyl-delta-phosphate => NADP + Phosphate + N2-Acetyl-L-aminoadipate semialdehyde in the cytosol. rxn04658 (EC 1.2.1.-), encoded by 1340495_._3_._peg_._1290.

Drug metabolism - other enzymes
- PRPP + 5-FU <=> PPi + 5-Fluorouridine monophosphate in the cytosol. 5-fluorouridine monophosphate:diphosphate phospho-alpha-D-ribosyl-transferase (EC 2.4.2.10), encoded by 1340495_._3_._peg_._1819.
- H2O + H+ + 5'-Deoxy-5-fluorocytidine <=> NH3 + Doxifluridine in the cytosol. 5'-deoxy-5-fluorocytidine aminohydrolase (EC 3.5.4.5), encoded by 1340495_._3_._peg_._787.

Styrene degradation
- H2O + Acrylamide => NH3 + Acrylate in the cytosol. AMID5 (EC 3.5.1.4), encoded by 1340495_._3_._peg_._1594.

C5-Branched dibasic acid metabolism
- CO2 + 2-Oxobutyrate <=> H+ + Methyloxaloacetate in the cytosol. methyloxaloacetate carboxy-lyase (2-oxobutanoate-forming) (EC 4.1.1.3), encoded by 1340495_._3_._peg_._1056.

Tyrosine metabolism
- NAD + 3,4-Dihydroxyphenylethyleneglycol <=> NADH + H+ + 3,4-Dihydroxymandelaldehyde in the cytosol. 3,4-Dihydroxyphenylethyleneglycol:NAD+ oxidoreductase (EC 1.1.1.1), encoded by 1340495_._3_._peg_._1619 or 1340495_._3_._peg_._2020 or 1340495_._3_._peg_._429 or 1340495_._3_._peg_._478.

sedoheptulose bisphosphate bypass
- ATP + Sedoheptulose7-phosphate <=> ADP + H+ + Sedoheptulose 1,7-bisphosphate in the cytosol. ATP:Sedoheptulose 7-phosphate 1-phosphotransferase (EC 2.7.1.11), encoded by 1340495_._3_._peg_._475 or 1340495_._3_._peg_._676.

pentose phosphate pathway (oxidative branch) I
- NADP + D-glucose-6-phosphate <=> NADPH + H+ + 6-phospho-D-glucono-1-5-lactone in the cytosol. D-glucose-6-phosphate:NADP+ 1-oxidoreductase (EC 1.1.1.363, 1.1.1.49), encoded by 1340495_._3_._peg_._283.

2'-deoxymugineic acid phytosiderophore biosynthesis
- 3 S-Adenosyl-L-methionine <=> 4 H+ + 3 5-Methylthioadenosine + Nicotianamine in the cytosol. S-adenosyl-L-methionine:S-adenosyl-L-methionine 3-amino-3-carboxypropyltransferase (EC 2.5.1.43), encoded by 1340495_._3_._peg_._251.

superpathway of pentose and pentitol degradation
- D-Arabinonate <=> H2O + 2-Dehydro-3-deoxy-D-xylonate in the cytosol. D-Arabinonate hydro-lyase (EC 4.2.1.5), encoded by 1340495_._3_._peg_._402.

L-isoleucine degradation I
- NAD + CoA + 3MOP => NADH + CO2 + 2-Methylbutyryl-CoA in the cytosol. (S)-3-methyl-2-oxopentanoate:NAD+ 2-oxidoreductase (CoA-methylbutanoylating) (EC 1.2.1.-, 1.2.1.25), no gene assigned.

poly(ribitol phosphate) wall teichoic acid biosynthesis I (B. subtilis)
- UDP-N-acetyl-D-mannosamine + Undecaprenyl diphospho N-acetyl-glucosamine => UDP + N-Acetyl-beta-D-mannosaminyl-1,4-N-acetyl-D- glucosaminyldiphosphoundecaprenol in the cytosol. UDP-N-acetyl-D-mannosamine:N-acetyl-beta-D-glucosaminyldiphosphoundecaprenol beta-1,4-N-acetylmannosaminyltransferase (EC 2.4.1.187), no gene assigned.

enterobacterial common antigen biosynthesis
- UDP-N-acetylglucosamine + Undecaprenylphosphate => UMP + Undecaprenyl diphospho N-acetyl-glucosamine in the cytosol. UDP-N-acetyl-D-glucosamine:undecaprenyl-phosphate N-acetyl-D-glucosamine phosphotransferase (EC 2.7.8.33), no gene assigned.